# Biosynthesis of secondary metabolites - Aureimonas sp. AU20 (part 1 of 3)
KEGG pathway aua01110
Organism: Aureimonas sp. AU20 (Prokaryotes > Bacteria > Alphaproteobacteria > Aureimonas)
Derived from the reference map by orthology, which does not show that the pathway is active here.
Class: Pathway map

[Valine/isoleucine biosynthesis, pyruvate => valine / 2-oxobutanoate => isoleucine (module M00019, complete in this genome)]
1) Pyruvate <=> (S)-2-Acetolactate. (S)-2-Acetolactate + CO2 <=> 2 Pyruvate (R00226, EC 2.2.1.6). Catalysed by acetolactate synthase I/II/III large subunit: M673_14260; acetolactate synthase I/III small subunit: M673_14255.
2) (S)-2-Acetolactate <=> 3-Hydroxy-3-methyl-2-oxobutanoic acid (R05071, EC 1.1.1.86). Catalysed by ketol-acid reductoisomerase: M673_14230.
3) 3-Hydroxy-3-methyl-2-oxobutanoic acid <=> (R)-2,3-Dihydroxy-3-methylbutanoate. (R)-2,3-Dihydroxy-3-methylbutanoate + NADP+ <=> 3-Hydroxy-3-methyl-2-oxobutanoic acid + NADPH + H+ (R04440, EC 1.1.1.86). Catalysed by ketol-acid reductoisomerase: M673_14230.
- Alternative to steps 2-3: (S)-2-Acetolactate => (R)-2,3-Dihydroxy-3-methylbutanoate. (R)-2,3-Dihydroxy-3-methylbutanoate + NADP+ <=> (S)-2-Acetolactate + NADPH + H+ (R04439, EC 1.1.1.86). Catalysed by ketol-acid reductoisomerase: M673_14230.
4) (R)-2,3-Dihydroxy-3-methylbutanoate <=> 3-Methyl-2-oxobutanoic acid. (R)-2,3-Dihydroxy-3-methylbutanoate <=> 3-Methyl-2-oxobutanoic acid + H2O (R04441, EC 4.2.1.9). Catalysed by dihydroxy-acid dehydratase: M673_01740.
5) 3-Methyl-2-oxobutanoic acid <=> L-Valine. L-Valine + 2-Oxoglutarate <=> 3-Methyl-2-oxobutanoic acid + L-Glutamate (R01214, EC 2.6.1.42). Catalysed by branched-chain amino acid aminotransferase: M673_08055, M673_08540.
6) New starting compound: 2-Oxobutanoate <=> (S)-2-Aceto-2-hydroxybutanoate. Pyruvate + 2-Oxobutanoate <=> (S)-2-Aceto-2-hydroxybutanoate + CO2 (R08648, EC 2.2.1.6). Catalysed by acetolactate synthase I/II/III large subunit: M673_14260; acetolactate synthase I/III small subunit: M673_14255.
7) (S)-2-Aceto-2-hydroxybutanoate <=> (R)-3-Hydroxy-3-methyl-2-oxopentanoate (R05069, EC 1.1.1.86). Catalysed by ketol-acid reductoisomerase: M673_14230.
8) (R)-3-Hydroxy-3-methyl-2-oxopentanoate <=> (R)-2,3-Dihydroxy-3-methylpentanoate. (R)-2,3-Dihydroxy-3-methylpentanoate + NADP+ <=> (R)-3-Hydroxy-3-methyl-2-oxopentanoate + NADPH + H+ (R05068, EC 1.1.1.86). Catalysed by ketol-acid reductoisomerase: M673_14230.
9) (R)-2,3-Dihydroxy-3-methylpentanoate <=> (S)-3-Methyl-2-oxopentanoic acid. (R)-2,3-Dihydroxy-3-methylpentanoate <=> (S)-3-Methyl-2-oxopentanoic acid + H2O (R05070, EC 4.2.1.9). Catalysed by dihydroxy-acid dehydratase: M673_01740.
10) (S)-3-Methyl-2-oxopentanoic acid <=> L-Isoleucine. L-Isoleucine + 2-Oxoglutarate <=> (S)-3-Methyl-2-oxopentanoic acid + L-Glutamate (R02199, EC 2.6.1.42). Catalysed by branched-chain amino acid aminotransferase: M673_08055, M673_08540.

[Histidine biosynthesis, PRPP => histidine (module M00026, complete in this genome)]
1) 5-Phospho-alpha-D-ribose 1-diphosphate <=> 1-(5-Phospho-D-ribosyl)-ATP. 1-(5-Phospho-D-ribosyl)-ATP + Diphosphate <=> ATP + 5-Phospho-alpha-D-ribose 1-diphosphate (R01071, EC 2.4.2.17). Catalysed by ATP phosphoribosyltransferase: M673_06475; ATP phosphoribosyltransferase regulatory subunit: M673_06470.
2) 1-(5-Phospho-D-ribosyl)-ATP <=> Phosphoribosyl-AMP. 1-(5-Phospho-D-ribosyl)-ATP + H2O <=> Phosphoribosyl-AMP + Diphosphate (R04035, EC 3.6.1.31). Catalysed by phosphoribosyl-ATP pyrophosphohydrolase: M673_01990.
3) Phosphoribosyl-AMP <=> 5-(5-Phospho-D-ribosylaminoformimino)-1-(5-phosphoribosyl)-imidazole-4-carboxamide. Phosphoribosyl-AMP + H2O <=> 5-(5-Phospho-D-ribosylaminoformimino)-1-(5-phosphoribosyl)-imidazole-4-carboxamide (R04037, EC 3.5.4.19). Catalysed by phosphoribosyl-AMP cyclohydrolase: M673_10855.
4) 5-(5-Phospho-D-ribosylaminoformimino)-1-(5-phosphoribosyl)-imidazole-4-carboxamide <=> N-(5'-Phospho-D-1'-ribulosylformimino)-5-amino-1-(5''-phospho-D-ribosyl)-4-imidazolecarboxamide (R04640, EC 5.3.1.16). Catalysed by phosphoribosylformimino-5-aminoimidazole carboxamide ribotide isomerase: M673_01975.
5) N-(5'-Phospho-D-1'-ribulosylformimino)-5-amino-1-(5''-phospho-D-ribosyl)-4-imidazolecarboxamide <=> D-erythro-1-(Imidazol-4-yl)glycerol 3-phosphate. N-(5'-Phospho-D-1'-ribulosylformimino)-5-amino-1-(5''-phospho-D-ribosyl)-4-imidazolecarboxamide + L-Glutamine <=> D-erythro-1-(Imidazol-4-yl)glycerol 3-phosphate + 1-(5'-Phosphoribosyl)-5-amino-4-imidazolecarboxamide + L-Glutamate (R04558, EC 4.3.2.10). Catalysed by imidazole glycerol-phosphate synthase subunit HisF: M673_01985; imidazole glycerol-phosphate synthase subunit HisH: M673_01970.
6) D-erythro-1-(Imidazol-4-yl)glycerol 3-phosphate <=> 3-(Imidazol-4-yl)-2-oxopropyl phosphate. D-erythro-1-(Imidazol-4-yl)glycerol 3-phosphate <=> 3-(Imidazol-4-yl)-2-oxopropyl phosphate + H2O (R03457, EC 4.2.1.19). Catalysed by imidazoleglycerol-phosphate dehydratase: hisB (M673_01960).
7) 3-(Imidazol-4-yl)-2-oxopropyl phosphate <=> L-Histidinol phosphate. L-Histidinol phosphate + 2-Oxoglutarate <=> 3-(Imidazol-4-yl)-2-oxopropyl phosphate + L-Glutamate (R03243, EC 2.6.1.9). Catalysed by histidinol-phosphate aminotransferase: M673_02605, M673_14465, M673_16705, M673_18750.
8) L-Histidinol phosphate <=> L-Histidinol. L-Histidinol phosphate + H2O <=> L-Histidinol + Orthophosphate (R03013, EC 3.1.3.15). Catalysed by histidinol-phosphatase: M673_07695, M673_21010.
9) L-Histidinol <=> L-Histidinal. L-Histidinol + NAD+ <=> L-Histidinal + NADH + H+ (R03012, EC 1.1.1.23). Catalysed by histidinol dehydrogenase: M673_06220.
10) L-Histidinal <=> L-Histidine. L-Histidinal + H2O + NAD+ <=> L-Histidine + NADH + H+ (R01163, EC 1.1.1.23). Catalysed by histidinol dehydrogenase: M673_06220.

[Shikimate pathway, phosphoenolpyruvate + erythrose-4P => chorismate (module M00022, complete in this genome)]
1) Phosphoenolpyruvate + D-Erythrose 4-phosphate <=> 2-Dehydro-3-deoxy-D-arabino-heptonate 7-phosphate. Phosphoenolpyruvate + D-Erythrose 4-phosphate + H2O <=> 2-Dehydro-3-deoxy-D-arabino-heptonate 7-phosphate + Orthophosphate (R01826, EC 2.5.1.54). Catalysed by 3-deoxy-7-phosphoheptulonate synthase: M673_10265.
2) 2-Dehydro-3-deoxy-D-arabino-heptonate 7-phosphate <=> 3-Dehydroquinate. 2-Dehydro-3-deoxy-D-arabino-heptonate 7-phosphate <=> 3-Dehydroquinate + Orthophosphate (R03083, EC 4.2.3.4). Catalysed by 3-dehydroquinate synthase: M673_16595.
3) 3-Dehydroquinate <=> 3-Dehydroshikimate. 3-Dehydroquinate <=> 3-Dehydroshikimate + H2O (R03084, EC 4.2.1.10). Catalysed by 3-dehydroquinate dehydratase II: M673_17355.
4) 3-Dehydroshikimate <=> Shikimate. Shikimate + NADP+ <=> 3-Dehydroshikimate + NADPH + H+ (R02413, EC 1.1.1.25). Catalysed by shikimate dehydrogenase: M673_02130.
5) Shikimate <=> Shikimate 3-phosphate. ATP + Shikimate <=> ADP + Shikimate 3-phosphate (R02412, EC 2.7.1.71). Catalysed by shikimate kinase: M673_16590.
6) Shikimate 3-phosphate <=> 5-O-(1-Carboxyvinyl)-3-phosphoshikimate. Phosphoenolpyruvate + Shikimate 3-phosphate <=> Orthophosphate + 5-O-(1-Carboxyvinyl)-3-phosphoshikimate (R03460, EC 2.5.1.19). Catalysed by 3-phosphoshikimate 1-carboxyvinyltransferase: M673_01780.
7) 5-O-(1-Carboxyvinyl)-3-phosphoshikimate <=> Chorismate. 5-O-(1-Carboxyvinyl)-3-phosphoshikimate <=> Chorismate + Orthophosphate (R01714, EC 4.2.3.5). Catalysed by chorismate synthase: M673_09625.

[Tryptophan biosynthesis, chorismate => tryptophan (module M00023, complete in this genome)]
1) Chorismate <=> Anthranilate. Chorismate + Ammonia <=> Anthranilate + Pyruvate + H2O (R00985, EC 4.1.3.27). Catalysed by anthranilate synthase: M673_08305. Alternatively: Chorismate + L-Glutamine <=> Anthranilate + Pyruvate + L-Glutamate (R00986, EC 4.1.3.27). Catalysed by anthranilate synthase: M673_08305.
2) Anthranilate <=> N-(5-Phospho-D-ribosyl)anthranilate. N-(5-Phospho-D-ribosyl)anthranilate + Diphosphate <=> Anthranilate + 5-Phospho-alpha-D-ribose 1-diphosphate (R01073, EC 2.4.2.18). Catalysed by anthranilate phosphoribosyltransferase: M673_11215.
3) N-(5-Phospho-D-ribosyl)anthranilate <=> 1-(2-Carboxyphenylamino)-1-deoxy-D-ribulose 5-phosphate (R03509, EC 5.3.1.24). Catalysed by phosphoribosylanthranilate isomerase: M673_00160.
4) 1-(2-Carboxyphenylamino)-1-deoxy-D-ribulose 5-phosphate <=> Indoleglycerol phosphate. 1-(2-Carboxyphenylamino)-1-deoxy-D-ribulose 5-phosphate <=> Indoleglycerol phosphate + CO2 + H2O (R03508, EC 4.1.1.48). Catalysed by indole-3-glycerol phosphate synthase: M673_11210.
5) Indoleglycerol phosphate <=> L-Tryptophan. L-Serine + Indoleglycerol phosphate <=> L-Tryptophan + D-Glyceraldehyde 3-phosphate + H2O (R02722, EC 4.2.1.20). Catalysed by tryptophan synthase alpha chain: M673_00140; tryptophan synthase beta chain: M673_00155.

[Glyoxylate cycle (module M00012, complete in this genome)]
1) Acetyl-CoA + Oxaloacetate <=> Citrate. Citrate + CoA <=> Acetyl-CoA + H2O + Oxaloacetate (R00351, EC 2.3.3.1). Catalysed by citrate synthase: gltA (M673_11180).
2) Citrate <=> cis-Aconitate. Citrate <=> cis-Aconitate + H2O (R01325, EC 4.2.1.3). Catalysed by aconitate hydratase: M673_03070.
3) cis-Aconitate <=> Isocitrate. Isocitrate <=> cis-Aconitate + H2O (R01900, EC 4.2.1.3). Catalysed by aconitate hydratase: M673_03070.
4) Isocitrate <=> Glyoxylate. Isocitrate <=> Succinate + Glyoxylate (R00479, EC 4.1.3.1). Catalysed by isocitrate/methylisocitrate lyase: M673_19275.
5) Acetyl-CoA + Glyoxylate <=> (S)-Malate. (S)-Malate + CoA <=> Acetyl-CoA + H2O + Glyoxylate (R00472, EC 2.3.3.9). Catalysed by malate synthase: M673_05170.
6) (S)-Malate <=> Oxaloacetate. (S)-Malate + NAD+ <=> Oxaloacetate + NADH + H+ (R00342, EC 1.1.1.37). Catalysed by malate dehydrogenase: M673_09125.

[Threonine biosynthesis, aspartate => homoserine => threonine (module M00018, complete in this genome)]
1) L-Aspartate <=> 4-Phospho-L-aspartate. ATP + L-Aspartate <=> ADP + 4-Phospho-L-aspartate (R00480, EC 2.7.2.4). Catalysed by aspartate kinase: M673_16480.
2) 4-Phospho-L-aspartate <=> L-Aspartate 4-semialdehyde. L-Aspartate 4-semialdehyde + Orthophosphate + NADP+ <=> 4-Phospho-L-aspartate + NADPH + H+ (R02291, EC 1.2.1.11). Catalysed by aspartate-semialdehyde dehydrogenase: M673_02515.
3) L-Aspartate 4-semialdehyde <=> L-Homoserine. L-Homoserine + NAD+ <=> L-Aspartate 4-semialdehyde + NADH + H+ (R01773, EC 1.1.1.3). Catalysed by homoserine dehydrogenase: M673_10635. Alternatively: L-Homoserine + NADP+ <=> L-Aspartate 4-semialdehyde + NADPH + H+ (R01775, EC 1.1.1.3). Catalysed by homoserine dehydrogenase: M673_10635.
4) L-Homoserine <=> O-Phospho-L-homoserine. ATP + L-Homoserine <=> ADP + O-Phospho-L-homoserine (R01771, EC 2.7.1.39). Catalysed by homoserine kinase type II: M673_09715.
5) O-Phospho-L-homoserine <=> L-Threonine. O-Phospho-L-homoserine + H2O <=> L-Threonine + Orthophosphate (R01466, EC 4.2.3.1). Catalysed by threonine synthase: M673_09755.

[Lycopene biosynthesis, geranylgeranyl-PP => lycopene (module M00097, complete in this genome)]
1) Geranylgeranyl diphosphate <=> Prephytoene diphosphate. 2 Geranylgeranyl diphosphate <=> Diphosphate + Prephytoene diphosphate (R02065, EC 2.5.1.32). Catalysed by 15-cis-phytoene synthase: M673_11885, M673_17290.
2) Prephytoene diphosphate <=> 15-cis-Phytoene. Prephytoene diphosphate <=> Diphosphate + 15-cis-Phytoene (R04218, EC 2.5.1.32). Catalysed by 15-cis-phytoene synthase: M673_11885, M673_17290.
3) 15-cis-Phytoene <=> 15,9'-dicis-Phytofluene. Reaction R09653. No gene is listed for this step.
4) 15,9'-dicis-Phytofluene <=> 9,15,9'-tricis-zeta-Carotene. Reaction R09654. No gene is listed for this step.
5) 9,15,9'-tricis-zeta-Carotene <=> 9,9'-dicis-zeta-Carotene. Reaction R09655. No gene is listed for this step.
6) 9,9'-dicis-zeta-Carotene <=> 7,9,9'-tricis-Neurosporene. Reaction R09656. No gene is listed for this step.
7) 7,9,9'-tricis-Neurosporene <=> 7,9,7',9'-tetracis-Lycopene. Reaction R09658. No gene is listed for this step.
8) 7,9,7',9'-tetracis-Lycopene <=> Lycopene. Reaction R07512. No gene is listed for this step.
9) From the product of step 2: 15-cis-Phytoene <=> all-trans-Phytofluene. 15-cis-Phytoene + Acceptor <=> all-trans-Phytofluene + Reduced acceptor (R09692, EC 1.3.99.28, 1.3.99.29, 1.3.99.31). Catalysed by phytoene desaturase: M673_17295.
10) all-trans-Phytofluene <=> all-trans-zeta-Carotene. all-trans-Phytofluene + Acceptor <=> all-trans-zeta-Carotene + Reduced acceptor (R04787, EC 1.3.99.28, 1.3.99.29, 1.3.99.31). Catalysed by phytoene desaturase: M673_17295.
11) all-trans-zeta-Carotene <=> all-trans-Neurosporene. all-trans-zeta-Carotene + Reduced acceptor + Oxygen <=> all-trans-Neurosporene + 2 H2O + Acceptor (R04798, EC 1.3.99.26, 1.3.99.28, 1.3.99.31). Catalysed by phytoene desaturase: M673_17295.
12) all-trans-Neurosporene <=> Lycopene. all-trans-Neurosporene + Reduced acceptor + Oxygen <=> Lycopene + Acceptor + 2 H2O (R04800, EC 1.3.99.26, 1.3.99.31). Catalysed by phytoene desaturase: M673_17295.

[Trehalose biosynthesis, D-glucose-1P => trehalose (module M00565, complete in this genome)]
1) D-Glucose 1-phosphate <=> ADP-glucose. ATP + D-Glucose 1-phosphate <=> Diphosphate + ADP-glucose (R00948, EC 2.7.7.27). Catalysed by glucose-1-phosphate adenylyltransferase: M673_06635.
2) ADP-glucose <=> Amylose. ADP-glucose + Amylose <=> ADP + Amylose (R02421, EC 2.4.1.21). Catalysed by starch synthase: M673_06630.
3) Amylose <=> Starch (R02110, EC 2.4.1.18). Catalysed by 1,4-alpha-glucan branching enzyme: M673_05460.
4) Starch <=> Maltodextrin. Starch + n H2O <=> (n+1) Maltodextrin (R11261, EC 3.2.1.68). Catalysed by isoamylase: M673_17195.
5) Maltodextrin <=> 1-alpha-D-[(1->4)-alpha-D-Glucosyl](n-1)-alpha-D-glucopyranoside (R01824, EC 5.4.99.15). Catalysed by (1->4)-alpha-D-glucan 1-alpha-D-glucosylmutase: M673_05500.
6) 1-alpha-D-[(1->4)-alpha-D-Glucosyl](n-1)-alpha-D-glucopyranoside <=> alpha,alpha-Trehalose. 1-alpha-D-[(1->4)-alpha-D-Glucosyl](n-1)-alpha-D-glucopyranoside + H2O <=> alpha,alpha-Trehalose + Maltodextrin (R11256, EC 3.2.1.141). Catalysed by maltooligosyltrehalose trehalohydrolase: M673_05490.

[Leucine biosynthesis, 2-oxoisovalerate => 2-oxoisocaproate (module M00432, complete in this genome)]
1) 3-Methyl-2-oxobutanoic acid + Acetyl-CoA <=> alpha-Isopropylmalate. alpha-Isopropylmalate + CoA <=> Acetyl-CoA + 3-Methyl-2-oxobutanoic acid + H2O (R01213, EC 2.3.3.13). Catalysed by 2-isopropylmalate synthase: M673_08325.
2) alpha-Isopropylmalate <=> (2R,3S)-3-Isopropylmalate. alpha-Isopropylmalate <=> 2-Isopropylmaleate + H2O (R03968, EC 4.2.1.33). Catalysed by 3-isopropylmalate/(R)-2-methylmalate dehydratase large subunit: M673_01450; 3-isopropylmalate/(R)-2-methylmalate dehydratase small subunit: M673_02550. Then: (2R,3S)-3-Isopropylmalate <=> 2-Isopropylmaleate + H2O (R04001, EC 4.2.1.33). Catalysed by 3-isopropylmalate/(R)-2-methylmalate dehydratase large subunit: M673_01450; 3-isopropylmalate/(R)-2-methylmalate dehydratase small subunit: M673_02550.
3) (2R,3S)-3-Isopropylmalate => 4-Methyl-2-oxopentanoate. (2R,3S)-3-Isopropylmalate + NAD+ <=> (2S)-2-Isopropyl-3-oxosuccinate + NADH + H+ (R04426, EC 1.1.1.85). Catalysed by 3-isopropylmalate dehydrogenase: M673_02535. Then: 4-Methyl-2-oxopentanoate + CO2 <=> (2S)-2-Isopropyl-3-oxosuccinate (R01652). Non-enzymatic.

[dTDP-L-Rha biosynthesis, Glc-1P => dTDP-L-Rha (module M00793, complete in this genome)]
1) D-Glucose 1-phosphate <=> dTDP-glucose. dTTP + D-Glucose 1-phosphate <=> Diphosphate + dTDP-glucose (R02328, EC 2.7.7.24). Catalysed by glucose-1-phosphate thymidylyltransferase: M673_14020.
2) dTDP-glucose <=> dTDP-4-oxo-6-deoxy-D-glucose. dTDP-glucose <=> dTDP-4-oxo-6-deoxy-D-glucose + H2O (R06513, EC 4.2.1.46). Catalysed by dTDP-glucose 4,6-dehydratase: M673_14010.
3) dTDP-4-oxo-6-deoxy-D-glucose <=> dTDP-4-dehydro-beta-L-rhamnose (R06514, EC 5.1.3.13). Catalysed by dTDP-4-dehydrorhamnose 3,5-epimerase: M673_14015.
4) dTDP-4-dehydro-beta-L-rhamnose <=> dTDP-L-rhamnose. dTDP-L-rhamnose + NADP+ <=> dTDP-4-dehydro-beta-L-rhamnose + NADPH + H+ (R02777, EC 1.1.1.133). Catalysed by dTDP-4-dehydrorhamnose reductase: M673_14005.

[Zeaxanthin biosynthesis, lycopene => beta-carotene => zeaxanthin (module M01045, complete in this genome)]
1) Lycopene <=> gamma-Carotene (R05341, EC 5.5.1.19). Catalysed by lycopene beta-cyclase: M673_17300.
2) gamma-Carotene <=> beta-Carotene (R03824, EC 5.5.1.19). Catalysed by lycopene beta-cyclase: M673_17300.
3) beta-Carotene <=> beta-Cryptoxanthin. beta-Carotene + 2 Reduced ferredoxin + H+ + Oxygen <=> beta-Cryptoxanthin + 2 Oxidized ferredoxin + H2O (R07558, EC 1.14.15.24). Catalysed by beta-carotene 3-hydroxylase: M673_17280.
4) beta-Cryptoxanthin <=> Zeaxanthin. beta-Cryptoxanthin + 2 Reduced ferredoxin + H+ + Oxygen <=> Zeaxanthin + 2 Oxidized ferredoxin + H2O (R07559, EC 1.14.15.24). Catalysed by beta-carotene 3-hydroxylase: M673_17280.

[C10-C20 isoprenoid biosynthesis, bacteria (module M00364, complete in this genome)]
1) Dimethylallyl diphosphate + Isopentenyl diphosphate <=> Geranyl diphosphate. Dimethylallyl diphosphate + Isopentenyl diphosphate <=> Diphosphate + Geranyl diphosphate (R01658, EC 2.5.1.1). Catalysed by farnesyl diphosphate synthase: M673_05565; geranylgeranyl diphosphate synthase, type II: M673_17275.
2) Geranyl diphosphate + Isopentenyl diphosphate <=> trans,trans-Farnesyl diphosphate. Geranyl diphosphate + Isopentenyl diphosphate <=> Diphosphate + trans,trans-Farnesyl diphosphate (R02003, EC 2.5.1.10). Catalysed by farnesyl diphosphate synthase: M673_05565; geranylgeranyl diphosphate synthase, type II: M673_17275.
3) trans,trans-Farnesyl diphosphate + Isopentenyl diphosphate <=> Geranylgeranyl diphosphate. trans,trans-Farnesyl diphosphate + Isopentenyl diphosphate <=> Diphosphate + Geranylgeranyl diphosphate (R02061, EC 2.5.1.29). Catalysed by geranylgeranyl diphosphate synthase, type II: M673_17275.

[Cysteine biosynthesis, serine => cysteine (module M00021, complete in this genome)]
1) L-Serine <=> O-Acetyl-L-serine. L-Serine + Acetyl-CoA <=> O-Acetyl-L-serine + CoA (R00586, EC 2.3.1.30). Catalysed by serine O-acetyltransferase: M673_07130, M673_10820.
2) O-Acetyl-L-serine + Hydrogen sulfide <=> L-Cysteine. O-Acetyl-L-serine + Hydrogen sulfide <=> L-Cysteine + Acetate (R00897, EC 2.5.1.47). Catalysed by cysteine synthase: M673_00410, M673_12020.

[Heme biosynthesis, plants and bacteria, glutamate => heme (module M00121, partly present)]
1) L-Glutamate <=> L-Glutamyl-tRNA(Glu). tRNA(Glu) + L-Glutamate + ATP <=> L-Glutamyl-tRNA(Glu) + Diphosphate + AMP (R05578, EC 6.1.1.17). Catalysed by glutamyl-tRNA synthetase: M673_10280, M673_11185.
2) L-Glutamyl-tRNA(Glu) <=> (S)-4-Amino-5-oxopentanoate. Reaction R04109. No gene is listed for this step.
3) (S)-4-Amino-5-oxopentanoate <=> 5-Aminolevulinate. 5-Aminolevulinate <=> (S)-4-Amino-5-oxopentanoate (R02272, EC 5.4.3.8). Catalysed by glutamate-1-semialdehyde 2,1-aminomutase: M673_19780.
4) 5-Aminolevulinate <=> Porphobilinogen. 2 5-Aminolevulinate <=> Porphobilinogen + 2 H2O (R00036, EC 4.2.1.24). Catalysed by porphobilinogen synthase: M673_12855.
5) Porphobilinogen <=> Hydroxymethylbilane. 4 Porphobilinogen + H2O <=> Hydroxymethylbilane + 4 Ammonia (R00084, EC 2.5.1.61). Catalysed by hydroxymethylbilane synthase: M673_02840.
6) Hydroxymethylbilane <=> Uroporphyrinogen III. Hydroxymethylbilane <=> Uroporphyrinogen III + H2O (R03165, EC 4.2.1.75). Catalysed by uroporphyrinogen-III synthase: M673_02845.
7) Uroporphyrinogen III <=> Coproporphyrinogen III. Uroporphyrinogen III <=> Coproporphyrinogen III + 4 CO2 (R03197, EC 4.1.1.37). Catalysed by uroporphyrinogen decarboxylase: M673_02140.
8) Coproporphyrinogen III <=> Protoporphyrinogen IX. Coproporphyrinogen III + Oxygen <=> Protoporphyrinogen IX + 2 CO2 + 2 H2O (R03220, EC 1.3.3.3). Catalysed by coproporphyrinogen III oxidase: M673_08405. Alternatively: Coproporphyrinogen III + 2 S-Adenosyl-L-methionine <=> Protoporphyrinogen IX + 2 CO2 + 2 L-Methionine + 2 5'-Deoxyadenosine (R06895, EC 1.3.98.3). Catalysed by oxygen-independent coproporphyrinogen III oxidase: M673_18835.
9) Protoporphyrinogen IX => Protoporphyrin. Protoporphyrinogen IX + 3 Acceptor <=> Protoporphyrin + 3 Reduced acceptor (R12605, EC 1.3.99.-). Catalysed by protoporphyrinogen IX oxidase: M673_02150, M673_04210, M673_16395.
10) Protoporphyrin <=> Heme. Protoporphyrin + Fe2+ <=> Heme + 2 H+ (R00310, EC 4.98.1.1). Catalysed by protoporphyrin/coproporphyrin ferrochelatase: hemH (M673_16140).

[Riboflavin biosynthesis, plants and bacteria, GTP => riboflavin/FMN/FAD (module M00125, partly present)]
1) GTP <=> 2,5-Diamino-6-(5-phospho-D-ribosylamino)pyrimidin-4(3H)-one. GTP + 4 H2O <=> Formate + 2,5-Diamino-6-(5-phospho-D-ribosylamino)pyrimidin-4(3H)-one + 2 Orthophosphate (R00425, EC 3.5.4.25). Catalysed by 3,4-dihydroxy 2-butanone 4-phosphate synthase / GTP cyclohydrolase II: M673_14455.
2) 2,5-Diamino-6-(5-phospho-D-ribosylamino)pyrimidin-4(3H)-one <=> 5-Amino-6-(5'-phosphoribosylamino)uracil. 2,5-Diamino-6-(5-phospho-D-ribosylamino)pyrimidin-4(3H)-one + H2O <=> 5-Amino-6-(5'-phosphoribosylamino)uracil + Ammonia (R03459, EC 3.5.4.26). Catalysed by diaminohydroxyphosphoribosylaminopyrimidine deaminase / 5-amino-6-(5-phosphoribosylamino)uracil reductase: M673_12825.
3) 5-Amino-6-(5'-phosphoribosylamino)uracil <=> 5-Amino-6-(5'-phospho-D-ribitylamino)uracil. 5-Amino-6-(5'-phospho-D-ribitylamino)uracil + NADP+ <=> 5-Amino-6-(5'-phosphoribosylamino)uracil + NADPH + H+ (R03458, EC 1.1.1.193). Catalysed by diaminohydroxyphosphoribosylaminopyrimidine deaminase / 5-amino-6-(5-phosphoribosylamino)uracil reductase: M673_12825.
4) 5-Amino-6-(5'-phospho-D-ribitylamino)uracil <=> 5-Amino-6-(1-D-ribitylamino)uracil. Reaction R07280. No gene is listed for this step.
5) New starting compound: D-Ribulose 5-phosphate <=> L-3,4-Dihydroxybutan-2-one 4-phosphate. D-Ribulose 5-phosphate <=> L-3,4-Dihydroxybutan-2-one 4-phosphate + Formate (R07281, EC 4.1.99.12). Catalysed by 3,4-dihydroxy 2-butanone 4-phosphate synthase / GTP cyclohydrolase II: M673_14455.
6) 5-Amino-6-(1-D-ribitylamino)uracil + L-3,4-Dihydroxybutan-2-one 4-phosphate <=> 6,7-Dimethyl-8-(D-ribityl)lumazine. 5-Amino-6-(1-D-ribitylamino)uracil + L-3,4-Dihydroxybutan-2-one 4-phosphate <=> 6,7-Dimethyl-8-(D-ribityl)lumazine + 2 H2O + Orthophosphate (R04457, EC 2.5.1.78). Catalysed by 6,7-dimethyl-8-ribityllumazine synthase: M673_12815, M673_21575.
7) 6,7-Dimethyl-8-(D-ribityl)lumazine <=> Riboflavin. 2 6,7-Dimethyl-8-(D-ribityl)lumazine <=> Riboflavin + 5-Amino-6-(1-D-ribitylamino)uracil (R00066, EC 2.5.1.9). Catalysed by riboflavin synthase: M673_12820.
8) Riboflavin <=> FMN. ATP + Riboflavin <=> ADP + FMN (R00549, EC 2.7.1.26). Catalysed by riboflavin kinase / FMN adenylyltransferase: M673_06520.
9) FMN <=> FAD. ATP + FMN <=> Diphosphate + FAD (R00161, EC 2.7.7.2). Catalysed by riboflavin kinase / FMN adenylyltransferase: M673_06520.

[C5 isoprenoid biosynthesis, non-mevalonate pathway (module M00096, partly present)]
1) D-Glyceraldehyde 3-phosphate + Pyruvate <=> 1-Deoxy-D-xylulose 5-phosphate. Pyruvate + D-Glyceraldehyde 3-phosphate <=> 1-Deoxy-D-xylulose 5-phosphate + CO2 (R05636, EC 2.2.1.7). Catalysed by 1-deoxy-D-xylulose-5-phosphate synthase: M673_09610.
2) 1-Deoxy-D-xylulose 5-phosphate <=> 2-C-Methyl-D-erythritol 4-phosphate. Reaction R05688. No gene is listed for this step.
3) 2-C-Methyl-D-erythritol 4-phosphate <=> 4-(Cytidine 5'-diphospho)-2-C-methyl-D-erythritol. 2-C-Methyl-D-erythritol 4-phosphate + CTP <=> 4-(Cytidine 5'-diphospho)-2-C-methyl-D-erythritol + Diphosphate (R05633, EC 2.7.7.60). Catalysed by 2-C-methyl-D-erythritol 4-phosphate cytidylyltransferase / 2-C-methyl-D-erythritol 2,4-cyclodiphosphate synthase: M673_11300.
4) 4-(Cytidine 5'-diphospho)-2-C-methyl-D-erythritol <=> 2-Phospho-4-(cytidine 5'-diphospho)-2-C-methyl-D-erythritol. 4-(Cytidine 5'-diphospho)-2-C-methyl-D-erythritol + ATP <=> 2-Phospho-4-(cytidine 5'-diphospho)-2-C-methyl-D-erythritol + ADP (R05634, EC 2.7.1.148). Catalysed by 4-diphosphocytidyl-2-C-methyl-D-erythritol kinase: M673_15420.
5) 2-Phospho-4-(cytidine 5'-diphospho)-2-C-methyl-D-erythritol <=> 2-C-Methyl-D-erythritol 2,4-cyclodiphosphate. 2-Phospho-4-(cytidine 5'-diphospho)-2-C-methyl-D-erythritol <=> 2-C-Methyl-D-erythritol 2,4-cyclodiphosphate + CMP (R05637, EC 4.6.1.12). Catalysed by 2-C-methyl-D-erythritol 4-phosphate cytidylyltransferase / 2-C-methyl-D-erythritol 2,4-cyclodiphosphate synthase: M673_11300.
6) 2-C-Methyl-D-erythritol 2,4-cyclodiphosphate <=> 1-Hydroxy-2-methyl-2-butenyl 4-diphosphate. 2-C-Methyl-D-erythritol 2,4-cyclodiphosphate + 2 Reduced ferredoxin <=> 1-Hydroxy-2-methyl-2-butenyl 4-diphosphate + H2O + 2 Oxidized ferredoxin (R08689, EC 1.17.7.1). Catalysed by (E)-4-hydroxy-3-methylbut-2-enyl-diphosphate synthase: ispG (M673_05540). Alternatively: 1-Hydroxy-2-methyl-2-butenyl 4-diphosphate + H2O + Oxidized flavodoxin <=> 2-C-Methyl-D-erythritol 2,4-cyclodiphosphate + Reduced flavodoxin (R10859, EC 1.17.7.3). Catalysed by (E)-4-hydroxy-3-methylbut-2-enyl-diphosphate synthase: ispG.
7) 1-Hydroxy-2-methyl-2-butenyl 4-diphosphate <=> Isopentenyl diphosphate. 1-Hydroxy-2-methyl-2-butenyl 4-diphosphate + 2 Reduced ferredoxin + 2 H+ <=> Isopentenyl diphosphate + 2 Oxidized ferredoxin + H2O (R05884, EC 1.17.7.4). Catalysed by 4-hydroxy-3-methylbut-2-en-1-yl diphosphate reductase: M673_09710.
8) Isopentenyl diphosphate <=> Dimethylallyl diphosphate (R01123, EC 5.3.3.2). Catalysed by isopentenyl-diphosphate Delta-isomerase: M673_17270.

[Lysine biosynthesis, DAP aminotransferase pathway, aspartate => lysine (module M00527, partly present)]
1) L-Aspartate <=> 4-Phospho-L-aspartate. Reaction R00480 (M673_16480), as in step 1 of module M00018.
2) 4-Phospho-L-aspartate <=> L-Aspartate 4-semialdehyde. Reaction R02291 (M673_02515), as in step 2 of module M00018.
3) L-Aspartate 4-semialdehyde <=> (2S,4S)-4-Hydroxy-2,3,4,5-tetrahydrodipicolinate. L-Aspartate 4-semialdehyde + Pyruvate <=> (2S,4S)-4-Hydroxy-2,3,4,5-tetrahydrodipicolinate + H2O (R10147, EC 4.3.3.7). Catalysed by 4-hydroxy-tetrahydrodipicolinate synthase: M673_01565, M673_13385, M673_20435, M673_20655, M673_21170.
4) (2S,4S)-4-Hydroxy-2,3,4,5-tetrahydrodipicolinate <=> 2,3,4,5-Tetrahydrodipicolinate. 2,3,4,5-Tetrahydrodipicolinate + NAD+ + H2O <=> (2S,4S)-4-Hydroxy-2,3,4,5-tetrahydrodipicolinate + NADH + H+ (R04198, EC 1.17.1.8). Catalysed by 4-hydroxy-tetrahydrodipicolinate reductase: M673_03290. Alternatively: 2,3,4,5-Tetrahydrodipicolinate + NADP+ + H2O <=> (2S,4S)-4-Hydroxy-2,3,4,5-tetrahydrodipicolinate + NADPH + H+ (R04199, EC 1.17.1.8). Catalysed by 4-hydroxy-tetrahydrodipicolinate reductase: M673_03290.
5) 2,3,4,5-Tetrahydrodipicolinate <=> LL-2,6-Diaminoheptanedioate. Reaction R07613. No gene is listed for this step.
6) LL-2,6-Diaminoheptanedioate <=> meso-2,6-Diaminoheptanedioate (R02735, EC 5.1.1.7). Catalysed by diaminopimelate epimerase: M673_01490.
7) meso-2,6-Diaminoheptanedioate <=> L-Lysine. meso-2,6-Diaminoheptanedioate <=> L-Lysine + CO2 (R00451, EC 4.1.1.20). Catalysed by diaminopimelate decarboxylase: M673_16770, M673_18360, M673_20065.

[Siroheme biosynthesis, glutamyl-tRNA => siroheme (module M00846, partly present)]
1) L-Glutamyl-tRNA(Glu) <=> (S)-4-Amino-5-oxopentanoate. Reaction R04109. No gene is listed for this step.
2) (S)-4-Amino-5-oxopentanoate <=> 5-Aminolevulinate. Reaction R02272 (M673_19780), as in step 3 of module M00121.
3) 5-Aminolevulinate <=> Porphobilinogen. Reaction R00036 (M673_12855), as in step 4 of module M00121.
4) Porphobilinogen <=> Hydroxymethylbilane. Reaction R00084 (M673_02840), as in step 5 of module M00121.
5) Hydroxymethylbilane <=> Uroporphyrinogen III. Reaction R03165 (M673_02845), as in step 6 of module M00121.
6) Uroporphyrinogen III <=> Precorrin 2. 2 S-Adenosyl-L-methionine + Uroporphyrinogen III <=> 2 S-Adenosyl-L-homocysteine + Precorrin 2 (R03194, EC 2.1.1.107). Catalysed by uroporphyrin-III C-methyltransferase / precorrin-2 dehydrogenase / sirohydrochlorin ferrochelatase: M673_00565.
